One subsystem of iJSPpropionicus (SophiaSantos/DesignOptimizationMicrobialCommunities), a genome-scale metabolic model of an organism or community that the file does not name: 37 reactions and 15 genes.
The model file names no subsystems; reactions are grouped by the subsystem or pathway that their identifiers have in BiGG, VMH, KEGG or MetaCyc, so a group may be only a fragment of its pathway.

reaction | equation | compartment | EC | gene rule | PMID
Nucleoside triphosphate pyrophosphorylase (gtp) | H2O + GTP C10H12N5O14P3 => Diphosphate + H+ + GMP C10H12N5O8P | cytosol | 3.6.1.-, 3.6.1.8, 3.6.1.9 | Ppro_2402 | -
Guanylate kinase (GMP:ATP) | ATP C10H12N5O13P3 + GMP C10H12N5O8P <=> GDP C10H12N5O11P2 + ADP C10H12N5O10P2 | cytosol | 2.7.4.8 | Ppro_2328 | -
Adenine phosphoribosyltransferase | Adenine + 5-Phospho-alpha-D-ribose 1-diphosphate => AMP C10H12N5O7P + Diphosphate | cytosol | 2.4.2.7, 2.4.2.8 | Ppro_2627 | -
Cytosine deaminase | H+ + Cytosine + H2O => Uracil + Ammonium | cytosol | 3.5.4.1 | Ppro_2229 | -
Uracil phosphoribosyltransferase | Uracil + 5-Phospho-alpha-D-ribose 1-diphosphate => Diphosphate + UMP C9H11N2O9P | cytosol | 2.4.2.9 | Ppro_1069 or Ppro_2440 | -
Nucleoside triphosphate pyrophosphorylase (atp) | ATP C10H12N5O13P3 + H2O => AMP C10H12N5O7P + Diphosphate + H+ | cytosol | 3.6.1.8, 3.6.1.9 | Ppro_2402 | -
Adenylate kinase | AMP C10H12N5O7P + ATP C10H12N5O13P3 <=> 2 ADP C10H12N5O10P2 | cytosol | 2.7.4.3 | Ppro_0845 | -
Adentylate kinase (GTP) | AMP C10H12N5O7P + GTP C10H12N5O14P3 <=> GDP C10H12N5O11P2 + ADP C10H12N5O10P2 | cytosol | 2.7.4.10, 2.7.4.4 | Ppro_0845 | -
Adentylate kinase (ITP) | AMP C10H12N5O7P + ITP C10H11N4O14P3 <=> IDP C10H11N4O11P2 + ADP C10H12N5O10P2 | cytosol | - | Ppro_0845 | -
Nucleoside-diphosphate kinase (ATP:UDP) | ATP C10H12N5O13P3 + UDP C9H11N2O12P2 <=> UTP C9H11N2O15P3 + ADP C10H12N5O10P2 | cytosol | 2.7.4.6 | Ppro_3095 | -
Nucleoside triphosphate pyrophosphorylase (utp) | UTP C9H11N2O15P3 + H2O => Diphosphate + H+ + UMP C9H11N2O9P | cytosol | 3.6.1.8, 3.6.1.9 | Ppro_2402 | -
Nucleoside-diphosphate kinase (ATP:GDP) | GDP C10H12N5O11P2 + ATP C10H12N5O13P3 <=> GTP C10H12N5O14P3 + ADP C10H12N5O10P2 | cytosol | 2.7.4.6 | Ppro_3095 | -
Hypoxanthine phosphoribosyltransferase (Hypoxanthine) | Hypoxanthine + 5-Phospho-alpha-D-ribose 1-diphosphate => Diphosphate + IMP C10H11N4O8P | cytosol | 2.4.2.8 | Ppro_2869 | -
ADPribose diphosphatase | ADPribose C15H21N5O14P2 + H2O => AMP C10H12N5O7P + 2 H+ + Alpha-D-Ribose 5-phosphate | cytosol | 3.6.1.13 | Ppro_1003 | -
Adenosine kinase | ATP C10H12N5O13P3 + Adenosine => AMP C10H12N5O7P + H+ + ADP C10H12N5O10P2 | cytosol | 2.7.1.20, 2.7.1.74 | Ppro_0845 | -
Ribonucleoside-diphosphate reductase (GDP) | GDP C10H12N5O11P2 + Reduced thioredoxin => Oxidized thioredoxin + H2O + DGDP C10H12N5O10P2 | cytosol | 1.17.4.1 | Ppro_2411 | -
Deoxyguanylate kinase (dGMP:ATP) | DGMP C10H12N5O7P + ATP C10H12N5O13P3 <=> DGDP C10H12N5O10P2 + ADP C10H12N5O10P2 | cytosol | 2.7.4.12, 2.7.4.13, 2.7.4.8 | Ppro_2328 | -
Nucleoside-diphosphate kinase (ATP:dGDP) | ATP C10H12N5O13P3 + DGDP C10H12N5O10P2 <=> DGTP C10H12N5O13P3 + ADP C10H12N5O10P2 | cytosol | 2.7.4.6 | Ppro_3095 | -
Nucleoside triphosphate pyrophosphorylase (dgtp) | DGTP C10H12N5O13P3 + H2O => Diphosphate + DGMP C10H12N5O7P + H+ | cytosol | 3.6.1.-, 3.6.1.19, 3.6.1.9 | Ppro_2402 | -
Ribonucleoside-diphosphate reductase (ADP) | Reduced thioredoxin + ADP C10H12N5O10P2 => Oxidized thioredoxin + H2O + DADP C10H12N5O9P2 | cytosol | 1.17.4.1 | Ppro_2411 | -
Deoxyadenylate kinase | ATP C10H12N5O13P3 + DAMP C10H12N5O6P <=> DADP C10H12N5O9P2 + ADP C10H12N5O10P2 | cytosol | 2.7.4.11, 2.7.4.13, 2.7.4.3 | Ppro_0845 | -
Nucleoside-diphosphate kinase (ATP:dADP) | ATP C10H12N5O13P3 + DADP C10H12N5O9P2 <=> DATP C10H12N5O12P3 + ADP C10H12N5O10P2 | cytosol | 2.7.4.6 | Ppro_3095 | -
Nucleoside triphosphate pyrophosphorylase (datp) | DATP C10H12N5O12P3 + H2O => Diphosphate + H+ + DAMP C10H12N5O6P | cytosol | 3.6.1.19, 3.6.1.9 | Ppro_2402 | -
Ribonucleoside-diphosphate reductase (UDP) | Reduced thioredoxin + UDP C9H11N2O12P2 => Oxidized thioredoxin + H2O + DUDP C9H11N2O11P2 | cytosol | 1.17.4.1 | Ppro_2411 | -
Nucleoside-diphosphate kinase (ATP:dUDP) | ATP C10H12N5O13P3 + DUDP C9H11N2O11P2 <=> DUTP C9H11N2O14P3 + ADP C10H12N5O10P2 | cytosol | 2.7.4.6 | Ppro_3095 | -
DUTP diphosphatase | DUTP C9H11N2O14P3 + H2O => Diphosphate + H+ + DUMP C9H11N2O8P | cytosol | 3.6.1.-, 3.6.1.23, 3.6.1.9 | Ppro_2102 | -
Thymidylate synthase | DUMP C9H11N2O8P + 5,10-Methylenetetrahydrofolate => 7,8-Dihydrofolate + DTMP C10H13N2O8P | cytosol | 2.1.1.45 | Ppro_2546 | -
DTMP kinase | ATP C10H12N5O13P3 + DTMP C10H13N2O8P <=> DTDP C10H13N2O11P2 + ADP C10H12N5O10P2 | cytosol | 2.7.4.12, 2.7.4.13, 2.7.4.9 | Ppro_1708 | -
Nucleoside-diphosphate kinase (ATP:dTDP) | DTDP C10H13N2O11P2 + ATP C10H12N5O13P3 <=> DTTP C10H13N2O14P3 + ADP C10H12N5O10P2 | cytosol | 2.7.4.6 | Ppro_3095 | -
Nucleoside triphosphate pyrophosphorylase (dttp) | H2O + DTTP C10H13N2O14P3 => Diphosphate + H+ + DTMP C10H13N2O8P | cytosol | 3.6.1.19, 3.6.1.9 | Ppro_2402 | -
Nucleoside triphosphate pyrophosphorylase (ctp) | CTP C9H12N3O14P3 + H2O => Diphosphate + H+ + CMP C9H12N3O8P | cytosol | 3.6.1.65, 3.6.1.8, 3.6.1.9 | Ppro_2402 | -
Cytidylate kinase (CMP) | ATP C10H12N5O13P3 + CMP C9H12N3O8P <=> ADP C10H12N5O10P2 + CDP C9H12N3O11P2 | cytosol | 2.7.4.14, 2.7.4.25 | Ppro_1420 | -
Nucleoside-diphosphate kinase (ATP:CDP) | ATP C10H12N5O13P3 + CDP C9H12N3O11P2 <=> CTP C9H12N3O14P3 + ADP C10H12N5O10P2 | cytosol | 2.7.4.6 | Ppro_3095 | -
Ribonucleoside-diphosphate reductase (CDP) | Reduced thioredoxin + CDP C9H12N3O11P2 => DCDP C9H12N3O10P2 + Oxidized thioredoxin + H2O | cytosol | 1.17.4.1 | Ppro_2411 | -
Cytidylate kinase (dCMP) | ATP C10H12N5O13P3 + DCMP C9H12N3O7P <=> DCDP C9H12N3O10P2 + ADP C10H12N5O10P2 | cytosol | 2.7.4.13, 2.7.4.14, 2.7.4.25 | Ppro_1420 | -
Nucleoside-diphosphate kinase (ATP:dCDP) | DCDP C9H12N3O10P2 + ATP C10H12N5O13P3 <=> DCTP C9H12N3O13P3 + ADP C10H12N5O10P2 | cytosol | 2.7.4.6 | Ppro_3095 | -
Nucleoside triphosphate pyrophosphorylase (dctp) | DCTP C9H12N3O13P3 + H2O => Diphosphate + H+ + DCMP C9H12N3O7P | cytosol | 3.6.1.12, 3.6.1.65, 3.6.1.9 | Ppro_2402 | -

Subsystem: Nucleotide Salvage Pathway